Tryptophan metabolism - Variovorax sp. PAMC28562
KEGG pathway vax00380
Organism: Variovorax sp. PAMC28562 (Prokaryotes > Bacteria > Betaproteobacteria > Variovorax)
Genes are placed on KEGG's reference pathway by orthology. The organism may not use every step.
Class: Metabolism > Amino acid metabolism

Tryptophan metabolism, tryptophan => kynurenine => 2-aminomuconate (module M00038, partly present):
1) L-Tryptophan => L-Formylkynurenine. L-Tryptophan + Oxygen <=> L-Formylkynurenine (R00678, EC 1.13.11.11). Catalysed by tryptophan 2,3-dioxygenase: kynA (H7F36_21510).
2) L-Formylkynurenine => L-Kynurenine. L-Formylkynurenine + H2O <=> Formate + L-Kynurenine (R01959, EC 3.5.1.9). Catalysed by arylformamidase: kynB (H7F36_21500).
3) L-Kynurenine => 3-Hydroxy-L-kynurenine. Reaction R01960. No gene is listed for this step.
4) 3-Hydroxy-L-kynurenine => 3-Hydroxyanthranilate. 3-Hydroxy-L-kynurenine + H2O <=> 3-Hydroxyanthranilate + L-Alanine (R02668, EC 3.7.1.3). Catalysed by kynureninase: kynU (H7F36_21505).
5) 3-Hydroxyanthranilate => 2-Amino-3-carboxymuconate semialdehyde. Reaction R02665. No gene is listed for this step.
6) 2-Amino-3-carboxymuconate semialdehyde => 2-Aminomuconate semialdehyde. Reaction R04323. No gene is listed for this step.
7) 2-Aminomuconate semialdehyde => 2-Aminomuconate. 2-Aminomuconate semialdehyde + NAD+ + H2O <=> 2-Aminomuconate + H+ + NADH (R03889, EC 1.2.1.32). Catalysed by aminomuconate-semialdehyde/2-hydroxymuconate-6-semialdehyde dehydrogenase: H7F36_21275.

Further reactions:
  3-Hydroxyanthranilate => Cinnavalininate. 2 3-Hydroxyanthranilate + 4 Oxygen <=> Cinnavalininate + 2 Superoxide + 2 Hydrogen peroxide + 2 H+ (R02670, EC 1.11.1.21, 1.11.1.6). Catalysed by catalase: H7F36_03340, H7F36_11205, H7F36_20060; catalase-peroxidase: katG (H7F36_10975).
  Indole-3-acetaldehyde => Indole-3-acetate. Indole-3-acetaldehyde + NAD+ + H2O <=> Indole-3-acetate + NADH + H+ (R02678, EC 1.2.1.3). Catalysed by aldehyde dehydrogenase (NAD+): H7F36_15760, H7F36_20645.
  (Indol-3-yl)acetamide => Indole-3-acetate. (Indol-3-yl)acetamide + H2O <=> Indole-3-acetate + Ammonia (R03096, EC 3.5.1.4). Catalysed by amidase: H7F36_01580, H7F36_01610, H7F36_05140, H7F36_08825, H7F36_19955.
  3-Indoleacetonitrile => Indole-3-acetate. 3-Indoleacetonitrile + 2 H2O <=> Indole-3-acetate + Ammonia (R03093, EC 3.5.5.1). Catalysed by nitrilase: H7F36_01730, H7F36_21340.
  3-Indoleacetonitrile => (Indol-3-yl)acetamide. (Indol-3-yl)acetamide <=> 3-Indoleacetonitrile + H2O (R04020, EC 4.2.1.84). Catalysed by nitrile hydratase subunit alpha: nthA (H7F36_12375); nitrile hydratase subunit beta: nthB (H7F36_12380).
  L-Formylkynurenine => Formylanthranilate. L-Formylkynurenine + H2O <=> Formylanthranilate + L-Alanine (R03936, EC 3.7.1.3). Catalysed by kynureninase: kynU.
  Formylanthranilate => Anthranilate. Formylanthranilate + H2O <=> Formate + Anthranilate (R00988, EC 3.5.1.9). Catalysed by arylformamidase: kynB.
  L-Kynurenine => Anthranilate. L-Kynurenine + H2O <=> Anthranilate + L-Alanine (R00987, EC 3.7.1.3). Catalysed by kynureninase: kynU.
  2-Oxoadipate => Glutaryl-CoA. 2-Oxoadipate + CoA + NAD+ <=> Glutaryl-CoA + CO2 + NADH + H+ (R01933, EC 1.2.1.-). Catalysed by dihydrolipoyl dehydrogenase: lpdA (H7F36_20265), lpdA (H7F36_20325); 2-oxoglutarate dehydrogenase E2 component (dihydrolipoamide succinyltransferase): odhB (H7F36_20270).
  Glutaryl-CoA => Crotonoyl-CoA. Glutaryl-CoA + Electron-transferring flavoprotein <=> Crotonoyl-CoA + Reduced electron-transferring flavoprotein + CO2 (R02488, EC 1.3.8.6). Catalysed by glutaryl-CoA dehydrogenase: H7F36_06065.
  Crotonoyl-CoA => (S)-3-Hydroxybutanoyl-CoA. (S)-3-Hydroxybutanoyl-CoA <=> Crotonoyl-CoA + H2O (R03026, EC 4.2.1.17). Catalysed by enoyl-CoA hydratase: H7F36_01925.
  Acetoacetyl-CoA => Acetyl-CoA. 2 Acetyl-CoA <=> CoA + Acetoacetyl-CoA (R00238, EC 2.3.1.9). Catalysed by acetyl-CoA C-acetyltransferase: H7F36_02325, H7F36_07870, H7F36_20560, H7F36_20925.
  5-Hydroxy-N-formylkynurenine => 5-Hydroxykynurenine. 5-Hydroxy-N-formylkynurenine + H2O <=> 5-Hydroxykynurenine + Formate (R04911, EC 3.5.1.9). Catalysed by arylformamidase: kynB.
  5-Hydroxyindoleacetaldehyde => 5-Hydroxyindoleacetate. 5-Hydroxyindoleacetaldehyde + NAD+ + H2O <=> 5-Hydroxyindoleacetate + H+ + NADH (R04903, EC 1.2.1.3). Catalysed by aldehyde dehydrogenase (NAD+): H7F36_15760, H7F36_20645.
  Melatonin => 6-Hydroxymelatonin. Melatonin + [Reduced NADPH---hemoprotein reductase] + Oxygen <=> 6-Hydroxymelatonin + [Oxidized NADPH---hemoprotein reductase] + H2O (R03629, EC 1.14.14.1). Catalysed by cytochrome P450 / NADPH-cytochrome P450 reductase: H7F36_07395.
